One subsystem of ecoli_k12_genome (kshitijtandon/fisabio-gapseq-workshop), a genome-scale metabolic model of an organism or community that the file does not name: 9 reactions and 4 genes.

1. ATP:L-glutamate 5-phosphotransferase, EC 2.7.2.11
   ATP + L-Glutamate <=> ADP + L-Glutamyl 5-phosphate  (cytosol)
   Genes: NP_414777.1

2. L-glutamate-5-semialdehyde:NADP+ 5-oxidoreductase (phosphorylating), EC 1.2.1.41
   H+ + NADPH + L-Glutamyl 5-phosphate => Phosphate + NADP + L-Glutamate5-semialdehyde  (cytosol)
   Genes: NP_414778.1

3. L-glutamate 5-semialdehyde dehydratase (spontaneous)
   L-Glutamate5-semialdehyde => H2O + H+ + 1-Pyrroline-5-carboxylate  (cytosol)

4. L-Proline:NAD+ 5-oxidoreductase, EC 1.5.1.2
   2 H+ + NADH + 1-Pyrroline-5-carboxylate => NAD + L-Proline  (cytosol)
   Genes: NP_414920.1

5. proline oxidase, EC 1.5.5.2
   L-Proline + Ubiquinone-8 => H+ + 1-Pyrroline-5-carboxylate + Ubiquinol-8  (cytosol)
   Genes: NP_414920.1 or NP_415534.1

6. L-Proline:NADP+ 5-oxidoreductase, EC 1.5.1.2
   2 H+ + NADPH + 1-Pyrroline-5-carboxylate => NADP + L-Proline  (cytosol)
   Genes: NP_414920.1

7. trans-4-Hydroxy-L-proline:NAD+ 5-oxidoreductase, EC 1.5.1.2
   NAD + trans-4-Hydroxy-L-proline => 2 H+ + NADH + 3-Hydroxy-L-1-pyrroline-5-carboxylate  (cytosol)
   Genes: NP_414920.1

8. trans-4-Hydroxy-L-proline:NADP+ 5-oxidoreductase, EC 1.5.1.2
   NADP + trans-4-Hydroxy-L-proline => 2 H+ + NADPH + 3-Hydroxy-L-1-pyrroline-5-carboxylate  (cytosol)
   Genes: NP_414920.1

9. (S)-4-Amino-5-oxopentanoate:NADP+ 5-oxidoreductase, EC 1.2.1.41
   NADPH + L-Glutamyl 1-phosphate => Phosphate + NADP + L-Glutamate1-semialdehyde  (cytosol)
   Genes: NP_414778.1

Subsystem: L-proline biosynthesis I